One subsystem of fuc101 (y1zh2/the-GEM-of-Kosakonia), a genome-scale metabolic model of an organism or community that the file does not name: 28 reactions and 31 genes.
The model file names no subsystems; reactions are grouped by the subsystem or pathway that their identifiers have in BiGG, VMH, KEGG or MetaCyc, so a group may be only a fragment of its pathway.

- 5-amino-1-(5-phospho-D-ribosyl)imidazole-4-carboxylate <-> 5-phosphoribosyl-5-carboxyaminoimidazole in the cytosol. Phosphoribosylaminoimidazole carboxylase (mutase rxn) (EC 5.4.99.18), encoded by orf03198.
- Aminoimidazole-riboside + ATP -> ADP + 5-amino-1-(5-phospho-D-ribosyl)imidazole + 3 H+ in the cytosol. Aminoimidazole riboside kinase, no gene assigned.
- 5-amino-1-(5-phospho-D-ribosyl)imidazole + ATP + Bicarbonate -> 5-phosphoribosyl-5-carboxyaminoimidazole + ADP + H+ + Phosphate in the cytosol. Phosphoribosylaminoimidazole carboxylase (EC 6.3.4.18), encoded by orf03199.
- L-Aspartate + Carbamoyl phosphate -> N-Carbamoyl-L-aspartate + H+ + Phosphate in the cytosol. Aspartate carbamoyltransferase (EC 2.1.3.2), encoded by orf03812 or (orf03812 and orf03813).
- (S)-Dihydroorotate + H2O <-> N-Carbamoyl-L-aspartate + H+ in the cytosol. Dihydroorotase (EC 3.5.2.3), encoded by orf02715 or orf03824.
- ATP + L-Glutamine + H2O + UTP -> ADP + CTP + L-Glutamate + 2 H+ + Phosphate in the cytosol. CTP synthase (glutamine) (EC 6.3.4.2), encoded by orf02566 or orf03452.
- (S)-Dihydroorotate + Ubiquinone-8 -> Orotate + Ubiquinol-8 in the cytosol. Dihydoorotic acid dehydrogenase (quinone8), encoded by orf02808.
- Orotidine 5'-phosphate + Diphosphate <-> Orotate + 5-Phospho-alpha-D-ribose 1-diphosphate in the cytosol. Orotate phosphoribosyltransferase (EC 2.4.2.10), encoded by orf00089.
- L-Glutamine + H2O + 5-Phospho-alpha-D-ribose 1-diphosphate -> L-Glutamate + Diphosphate + 5-Phospho-beta-D-ribosylamine in the cytosol. Glutamine phosphoribosyldiphosphate amidotransferase (EC 2.4.2.14), encoded by orf01369.
- ATP + Glycine + 5-Phospho-beta-D-ribosylamine -> ADP + N1-(5-Phospho-D-ribosyl)glycinamide + H+ + Phosphate in the cytosol. Phosphoribosylglycinamide synthase (EC 6.3.4.13), encoded by orf04058.
- 10-Formyltetrahydrofolate + N1-(5-Phospho-D-ribosyl)glycinamide <-> N2-Formyl-N1-(5-phospho-D-ribosyl)glycinamide + H+ + 5,6,7,8-Tetrahydrofolate in the cytosol. Phosphoribosylglycinamide formyltransferase (EC 2.1.2.2), encoded by orf01181.
- ATP + N2-Formyl-N1-(5-phospho-D-ribosyl)glycinamide + L-Glutamine + H2O -> ADP + 2-(Formamido)-N1-(5-phospho-D-ribosyl)acetamidine + L-Glutamate + 2 H+ + Phosphate in the cytosol. Phosphoribosylformylglycinamidine synthase (EC 6.3.5.3), encoded by orf01103.
- ATP + 2-(Formamido)-N1-(5-phospho-D-ribosyl)acetamidine -> ADP + 5-amino-1-(5-phospho-D-ribosyl)imidazole + H+ + Phosphate in the cytosol. Phosphoribosylaminoimidazole synthase (EC 6.3.3.1), encoded by orf01182.
- 10-Formyltetrahydrofolate + 5-Amino-1-(5-Phospho-D-ribosyl)imidazole-4-carboxamide <-> 5-Formamido-1-(5-phospho-D-ribosyl)imidazole-4-carboxamide + 5,6,7,8-Tetrahydrofolate in the cytosol. Phosphoribosylaminoimidazolecarboxamide formyltransferase (EC 2.1.2.3), encoded by orf04057.
- H2O + IMP <-> 5-Formamido-1-(5-phospho-D-ribosyl)imidazole-4-carboxamide in the cytosol. IMP cyclohydrolase (EC 2.1.2.3, 3.5.4.10), encoded by orf04057.
- ATP + Formate + N1-(5-Phospho-D-ribosyl)glycinamide -> ADP + N2-Formyl-N1-(5-phospho-D-ribosyl)glycinamide + H+ + Phosphate in the cytosol. GAR transformylase-T (EC 2.1.2.-), encoded by orf01837.
- (S)-Dihydroorotate + Menaquinone 8 -> Menaquinol 8 + Orotate in the cytosol. Dihydroorotic acid (menaquinone-8), encoded by orf02808.
- H+ + Orotidine 5'-phosphate -> CO2 + UMP in the cytosol. Orotidine-5'-phosphate decarboxylase (EC 4.1.1.23), encoded by orf02097.
- 5-amino-1-(5-phospho-D-ribosyl)imidazole-4-carboxylate + L-Aspartate + ATP -> (S)-2-[5-Amino-1-(5-phospho-D-ribosyl)imidazole-4-carboxamido]succinate + ADP + H+ + Phosphate in the cytosol. Phosphoribosylaminoimidazolesuccinocarboxamide synthase (EC 6.3.2.6), encoded by orf01193.
- (S)-2-[5-Amino-1-(5-phospho-D-ribosyl)imidazole-4-carboxamido]succinate <-> 5-Amino-1-(5-Phospho-D-ribosyl)imidazole-4-carboxamide + Fumarate in the cytosol. Adenylosuccinate lyase (EC 4.3.2.2), encoded by orf02638.
- N6-(1,2-Dicarboxyethyl)-AMP <-> AMP + Fumarate in the cytosol. Adenylsuccinate lyase (EC 4.3.2.2), encoded by orf02638.
- ATP + Pseudouridine -> ADP + H+ + Pseudouridine 5 phosphate in the cytosol. Pseudouridine kinase, no gene assigned.
- Alpha-D-Ribose 5-phosphate + Uracil <-> H2O + Pseudouridine 5 phosphate in the cytosol. YUMP synthetase, encoded by orf00502 or (orf01448 and orf02083 and orf02690).
- L-Aspartate + GTP + IMP -> N6-(1,2-Dicarboxyethyl)-AMP + GDP + 2 H+ + Phosphate in the cytosol. Adenylosuccinate synthase (EC 6.3.4.4), encoded by orf03886.
- GMP + 2 H+ + NADPH -> IMP + NADP+ + Ammonium in the cytosol. GMP reductase (EC 1.7.1.7), encoded by orf03577.
- H2O + IMP + NAD+ -> H+ + NADH + Xanthosine 5'-phosphate in the cytosol. IMP dehydrogenase (EC 1.1.1.205), encoded by orf00880 or orf01146.
- ATP + Ammonium + Xanthosine 5'-phosphate -> AMP + GMP + 2 H+ + Diphosphate in the cytosol. GMP synthase (EC 6.3.5.2), encoded by orf01147 or orf01318.
- ATP + L-Glutamine + H2O + Xanthosine 5'-phosphate -> AMP + L-Glutamate + GMP + 2 H+ + Diphosphate in the cytosol. GMP synthase (EC 6.3.5.2), encoded by orf00536 or orf01147 or orf01318.

Subsystem: Purine and Pyrimidine Biosynthesis